One subsystem of KBase model GCF_000017425.1, a genome-scale metabolic model of Bacillus cytotoxicus NVH 391-98: 13 reactions and 12 genes.
The model file names no subsystems; reactions are grouped by the subsystem or pathway that their identifiers have in BiGG, VMH, KEGG or MetaCyc, so a group may be only a fragment of its pathway.

1. 2-Methyl-3-oxopropanoate:NAD+ oxidoreductase (CoA-propanoylating), EC 1.2.1.27
   NAD + CoA + 3-Oxo-2-methylpropanoate ⇌ NADH + CO2 + Propionyl-CoA  (cytosol)
   Genes: BCER98_RS08965

2. propanoyl-CoA:oxaloacetate C-propanoyltransferase (thioester-hydrolysing, 1-carboxyethyl-forming), EC 2.3.3.5, 4.1.3.31
   H2O + Oxaloacetate + Propionyl-CoA → CoA + H+ + 2-Methylcitrate  (cytosol)
   Genes: mmgD

3. 2-Hydroxybutane-1,2,3-tricarboxylate hydro-lyase, EC 4.2.1.79
   2-Methylcitrate ⇌ H2O + cis-2-Methylaconitate  (cytosol)
   Genes: prpD

4. (2S,3R)-3-Hydroxybutane-1,2,3-tricarboxylate hydro-lyase, EC 4.2.1.99
   Methylisocitrate ⇌ H2O + cis-2-Methylaconitate  (cytosol)
   Genes: acnA

5. propanoyl-CoA:formate C-propanoyltransferase, EC 2.3.1.-, 2.3.1.54
   CoA + 2-Oxobutyrate ⇌ Formate + Propionyl-CoA  (cytosol)
   Genes: pflB

6. propanoyl-CoA:phosphate propanoyltransferase, EC 2.3.1.-, 2.3.1.222, 2.3.1.8
   Phosphate + Propionyl-CoA ⇌ CoA + Propionyl phosphate  (cytosol)
   Genes: pta

7. ATP:propanoate phosphotransferase, EC 2.7.2.1, 2.7.2.15
   ATP + Propionate ⇌ ADP + Propionyl phosphate  (cytosol)
   Genes: ackA

8. Propanoate:CoA ligase (ADP-forming), EC 6.2.1.13
   ATP + CoA + Propionate ⇌ ADP + Phosphate + Propionyl-CoA  (cytosol)
   Genes: acsA

9. (2S,3R)-3-hydroxybutane-1,2,3-tricarboxylate pyruvate-lyase (succinate-forming), EC 4.1.3.30
   Methylisocitrate ⇌ Pyruvate + Succinate  (cytosol)
   Genes: prpB

10. glycerone-phosphate phosphate-lyase (methylglyoxal-forming), EC 4.2.3.3
   Glycerone-phosphate → Phosphate + 2-Oxopropanal  (cytosol)
   Genes: mgsA

11. ATP:propanoate adenylyltransferase, EC 6.2.1.1, 6.2.1.17
   PPi + Propionyladenylate → ATP + Propionate  (cytosol)
   Genes: acsA

12. Propionyladenylate:CoA propionyltransferase, EC 6.2.1.1, 6.2.1.17
   CoA + Propionyladenylate → AMP + H+ + Propionyl-CoA  (cytosol)
   Genes: acsA

13. Acetoacetyl-CoA:acetate CoA-transferase, EC 2.8.3.-, 2.8.3.8
   Acetate + Acetoacetyl-CoA ⇌ Acetyl-CoA + Acetoacetate  (cytosol)
   Genes: BCER98_RS08760 and BCER98_RS08755

Subsystem: Propanoate metabolism